One subsystem of MAG1 (Sahak212/metabolic_models), a genome-scale metabolic model of an organism or community that the file does not name: 6 reactions and 1 gene.

reaction | equation | compartment | EC | gene rule | PMID
4-hydroxybenzaldehyde:NAD+ oxidoreductase | H2O + NAD + p-Hydroxybenzaldehyde <=> 2 H+ + NADH + 4-Hydroxybenzoate | cytosol | 1.2.1.28 | gnl_Prokka_MAG1_2_1930216_1931697 | -
Benzaldehyde:NAD+ oxidoreductase | H2O + NAD + Benzaldehyde <=> 2 H+ + NADH + Benzoate | cytosol | 1.2.1.28 | gnl_Prokka_MAG1_2_1930216_1931697 | -
p-Methylbenzaldehyde:NADP+ oxidoreductase | H2O + NADP + p-Tolualdehyde <=> 2 H+ + NADPH + Toluate | cytosol | 1.2.1.28 | gnl_Prokka_MAG1_2_1930216_1931697 | -
rxn03934 | H2O + NADP + o-Tolualdehyde <=> 2 H+ + NADPH + o-Toluate | cytosol | 1.2.1.28 | gnl_Prokka_MAG1_2_1930216_1931697 | -
rxn03935 | H2O + NADP + m-Tolualdehyde <=> 2 H+ + NADPH + m-toluate | cytosol | 1.2.1.28 | gnl_Prokka_MAG1_2_1930216_1931697 | -
3-hydroxybenzaldehyde:NAD+ oxidoreductase | H2O + NAD + 3-Hydroxybenzaldehyde <=> 2 H+ + NADH + 3-Hydroxybenzoate | cytosol | 1.2.1.28 | gnl_Prokka_MAG1_2_1930216_1931697 | -

Subsystem: 3-chlorotoluene degradation II